Glycerophospholipid metabolism in Chlamydomonas reinhardtii
Subsystem of Model Exported from COBRA Toolbox (arendma/COMMIT), a genome-scale metabolic model of Chlamydomonas reinhardtii. It holds 74 reactions and 41 genes.

reaction | equation | compartment | EC | gene rule | PMID
G3PD1: glycerol-3-phosphate dehydrogenase (NAD) | Dihydroxyacetone phosphate + H+ + NADH <=> Glycerol 3-phosphate + NAD+ | chloroplast | 1.1.1.8, 1.1.1.94 | Cre01.g053000.t1.2 or Cre01.g053150.t1.2 or Cre01.g053150.t2.1 or Cre10.g421700.t1.2 or Cre09.g387763.t1.1 | -
G3PD2: glycerol-3-phosphate dehydrogenase [NAD(P)] | Dihydroxyacetone phosphate + H+ + NADPH <=> Glycerol 3-phosphate + NADP+ | chloroplast | 1.1.1.94 | Cre09.g387763.t1.1 or Cre12.g511150.t1.2 | -
PGPS18111Z160h: phosphatidylglycerolphosphate synthase (18:1(11Z)/16:0), chloroplast | CDP-1-(9Z)-octadecenoyl,2-hexadecanoyl-sn-glycerol + Glycerol 3-phosphate => CMP + Phosphatidylglycerophosphate (1-(11Z)-octadecenoyl,2-hexadecanoyl, 18:1(11Z)/16:0) | chloroplast | - | Cre02.g095106.t1.1 or Cre13.g604700.t1.1 or Cre03.g162601.t1.1 | -
PGPP18111Z160h: phosphatidylglycerol phosphate phosphatase (18:1(11Z)/16:0), chloroplast | H2O + Phosphatidylglycerophosphate (1-(11Z)-octadecenoyl,2-hexadecanoyl, 18:1(11Z)/16:0) => 2 H+ + Phosphatidylglycerol (1-(11Z)-octadecenoyl,2-hexadecanoyl, 18:1(11Z)/16:0) + Phosphate | chloroplast | - | - | -
PGD3TDS18111Z1613E: phosphatidylglycerol palmitate-delta3t-desaturase (18:1(11Z)/16:1(3E)) | Oxidized ferredoxin + 4 NADPH + O2 + Phosphatidylglycerol (1-(11Z)-octadecenoyl,2-hexadecanoyl, 18:1(11Z)/16:0) => Reduced ferredoxin + 2 H2O + 4 NADP+ + Phosphatidylglycerol (1-(11Z)-octadecenoyl,2-(3E)-hexadecenoyl, 18:1(11Z)/16:1(3E)) | chloroplast | - | Cre16.g658400.t1.2 or Cre17.g700950.t1.2 or Cre03.g183850.t1.2 or Cre06.g306350.t1.2 or Cre07.g334800.t1.2 or Cre07.g334800.t2.1 | -
PGPS1819Z160h: phosphatidylglycerolphosphate synthase (18:1(9Z)/16:0), chloroplast | CDP-1-(11Z)-octadecenoyl,2-hexadecanoyl-sn-glycerol + Glycerol 3-phosphate => CMP + Phosphatidylglycerophosphate (1-(9Z)-octadecenoyl,2-hexadecanoyl, 18:1(9Z)/16:0) | chloroplast | - | Cre02.g095106.t1.1 or Cre13.g604700.t1.1 or Cre03.g162601.t1.1 | -
PGPP1819Z160h: phosphatidylglycerol phosphate phosphatase (18:1(9Z)/16:0), chloroplast | H2O + Phosphatidylglycerophosphate (1-(9Z)-octadecenoyl,2-hexadecanoyl, 18:1(9Z)/16:0) => 2 H+ + Phosphatidylglycerol (1-(9Z)-octadecenoyl,2-hexadecanoyl, 18:1(9Z)/16:0) + Phosphate | chloroplast | - | - | -
PGD3TDS1819Z1613E: phosphatidylglycerol palmitate-delta3t-desaturase (18:1(9Z)/16:1(3E)) | Oxidized ferredoxin + 4 NADPH + O2 + Phosphatidylglycerol (1-(9Z)-octadecenoyl,2-hexadecanoyl, 18:1(9Z)/16:0) => Reduced ferredoxin + 2 H2O + 4 NADP+ + Phosphatidylglycerol (1-(9Z)-octadecenoyl,2-(3E)-hexadecenoyl, 18:1(9Z)/16:1(3E)) | chloroplast | - | Cre16.g658400.t1.2 or Cre17.g700950.t1.2 or Cre03.g183850.t1.2 or Cre06.g306350.t1.2 or Cre07.g334800.t1.2 or Cre07.g334800.t2.1 | -
PGW6DS1829Z12Z160: omega-6 desaturase (18:2(9Z,12Z)/16:0) (PG) | Oxidized ferredoxin + 4 NADPH + O2 + Phosphatidylglycerol (1-(9Z)-octadecenoyl,2-hexadecanoyl, 18:1(9Z)/16:0) => Reduced ferredoxin + 2 H2O + 4 NADP+ + Phosphatidylglycerol (1-(9Z,12Z)-octadecadienoyl,2-hexadecanoyl, 18:2(9Z,12Z)/16:0) | chloroplast | - | (Cre13.g590500.t1.1 and Cre16.g658400.t1.2) or (Cre13.g590500.t1.1 and Cre17.g700950.t1.2) or (Cre13.g590500.t1.1 and Cre03.g183850.t1.2) or (Cre13.g590500.t1.1 and Cre06.g306350.t1.2) or (Cre13.g590500.t1.1 and Cre07.g334800.t1.2) or (Cre13.g590500.t1.1 and Cre07.g334800.t2.1) | -
PGD3TDS1829Z12Z1613E: phosphatidylglycerol palmitate-delta3t-desaturase (18:2(9Z,12Z)/16:1(3E)) | Oxidized ferredoxin + 4 NADPH + O2 + Phosphatidylglycerol (1-(9Z,12Z)-octadecadienoyl,2-hexadecanoyl, 18:2(9Z,12Z)/16:0) => Reduced ferredoxin + 2 H2O + 4 NADP+ + Phosphatidylglycerol (1-(9Z,12Z)-octadecadienoyl,2-(3E)-hexadecenoyl, 18:2(9Z,12Z)/16:1(3E)) | chloroplast | - | Cre16.g658400.t1.2 or Cre17.g700950.t1.2 or Cre03.g183850.t1.2 or Cre06.g306350.t1.2 or Cre07.g334800.t1.2 or Cre07.g334800.t2.1 | -
PGW3DS1839Z12Z15Z160: omega-3 desaturase (18:3(9Z,12Z,15Z)/16:0) (PG) | Oxidized ferredoxin + 4 NADPH + O2 + Phosphatidylglycerol (1-(9Z,12Z)-octadecadienoyl,2-hexadecanoyl, 18:2(9Z,12Z)/16:0) => Reduced ferredoxin + 2 H2O + 4 NADP+ + Phosphatidylglycerol (1-(9Z,12Z,15Z)-octadecatrienoyl,2-hexadecanoyl, 18:3(9Z,12Z,15Z)/16:0) | chloroplast | - | (Cre01.g038600.t1.2 and Cre16.g658400.t1.2) or (Cre01.g038600.t1.2 and Cre17.g700950.t1.2) or (Cre01.g038600.t1.2 and Cre03.g183850.t1.2) or (Cre01.g038600.t1.2 and Cre06.g306350.t1.2) or (Cre01.g038600.t1.2 and Cre07.g334800.t1.2) or (Cre01.g038600.t1.2 and Cre07.g334800.t2.1) | -
PGD3TDS1839Z12Z15Z1613E: phosphatidylglycerol palmitate-delta3t-desaturase (18:3(9Z,12Z,15Z)/16:1(3E)) | Oxidized ferredoxin + 4 NADPH + O2 + Phosphatidylglycerol (1-(9Z,12Z,15Z)-octadecatrienoyl,2-hexadecanoyl, 18:3(9Z,12Z,15Z)/16:0) => Reduced ferredoxin + 2 H2O + 4 NADP+ + Phosphatidylglycerol (1-(9Z,12Z,15Z)-octadecatrienoyl,2-(3E)-hexadecenoyl, 18:3(9Z,12Z,15Z)/16:1(3E)) | chloroplast | - | Cre16.g658400.t1.2 or Cre17.g700950.t1.2 or Cre03.g183850.t1.2 or Cre06.g306350.t1.2 or Cre07.g334800.t1.2 or Cre07.g334800.t2.1 | -
CDPDAGS18111Z160: CDP-diacylglycerol synthetase (18:1(11Z)/16:0) | CTP + 3 H+ + 1-(11Z)-octadecenoyl,2-hexadecanoyl-sn-glycerol 3-phosphate => CDP-1-(9Z)-octadecenoyl,2-hexadecanoyl-sn-glycerol + Diphosphate | cytosol | - | Cre12.g489050.t1.2 or Cre03.g186200.t1.2 | -
CDIPT18111Z160: CDP-diacylglycerol: myo-inositol 3-phosphatidyltransferase (18:1(11Z)/16:0) | CDP-1-(9Z)-octadecenoyl,2-hexadecanoyl-sn-glycerol + myo-Inositol => CMP + 2 H+ + 1-Phosphatidyl-D-myo-inositol (1-(11Z)-octadecenoyl,2-hexadecanoyl, 18:1(11Z)/16:0) | cytosol | - | Cre10.g419800.t1.2 | -
PGPS18111Z160: phosphatidylglycerolphosphate synthase (18:1(11Z)/16:0) | CDP-1-(9Z)-octadecenoyl,2-hexadecanoyl-sn-glycerol + Glycerol 3-phosphate => CMP + Phosphatidylglycerophosphate (1-(11Z)-octadecenoyl,2-hexadecanoyl, 18:1(11Z)/16:0) | cytosol | - | Cre02.g095106.t1.1 or Cre13.g604700.t1.1 or Cre03.g162601.t1.1 | -
PGPP18111Z160: phosphatidylglycerol phosphate phosphatase (18:1(11Z)/16:0) | H2O + Phosphatidylglycerophosphate (1-(11Z)-octadecenoyl,2-hexadecanoyl, 18:1(11Z)/16:0) => 2 H+ + Phosphatidylglycerol (1-(11Z)-octadecenoyl,2-hexadecanoyl, 18:1(11Z)/16:0) + Phosphate | cytosol | - | - | -
CDPDAGS18111Z160h: CDP-diacylglycerol synthetase (18:1(11Z)/16:0), chloroplast | CTP + 2 H+ + 1-(11Z)-octadecenoyl,2-hexadecanoyl-sn-glycerol 3-phosphate => CDP-1-(9Z)-octadecenoyl,2-hexadecanoyl-sn-glycerol + Diphosphate | chloroplast | - | Cre12.g489050.t1.2 or Cre03.g186200.t1.2 | -
CDPDAGS1819Z160: CDP-diacylglycerol synthetase (18:1(9Z)/16:0) | CTP + 3 H+ + 1-(9Z)-octadecenoyl,2-hexadecanoyl-sn-glycerol 3-phosphate => CDP-1-(11Z)-octadecenoyl,2-hexadecanoyl-sn-glycerol + Diphosphate | cytosol | - | Cre12.g489050.t1.2 or Cre03.g186200.t1.2 | -
CDIPT1819Z160: CDP-diacylglycerol: myo-inositol 3-phosphatidyltransferase (18:1(9Z)/16:0) | CDP-1-(11Z)-octadecenoyl,2-hexadecanoyl-sn-glycerol + myo-Inositol => CMP + 2 H+ + 1-Phosphatidyl-D-myo-inositol (1-(9Z)-octadecenoyl,2-hexadecanoyl, 18:1(9Z)/16:0) | cytosol | - | Cre10.g419800.t1.2 | -
PGPS1819Z160: phosphatidylglycerolphosphate synthase (18:1(9Z)/16:0) | CDP-1-(11Z)-octadecenoyl,2-hexadecanoyl-sn-glycerol + Glycerol 3-phosphate => CMP + Phosphatidylglycerophosphate (1-(9Z)-octadecenoyl,2-hexadecanoyl, 18:1(9Z)/16:0) | cytosol | - | Cre02.g095106.t1.1 or Cre13.g604700.t1.1 or Cre03.g162601.t1.1 | -
PGPP1819Z160: phosphatidylglycerol phosphate phosphatase (18:1(9Z)/16:0) | H2O + Phosphatidylglycerophosphate (1-(9Z)-octadecenoyl,2-hexadecanoyl, 18:1(9Z)/16:0) => 2 H+ + Phosphatidylglycerol (1-(9Z)-octadecenoyl,2-hexadecanoyl, 18:1(9Z)/16:0) + Phosphate | cytosol | - | - | -
CDPDAGS1819Z160h: CDP-diacylglycerol synthetase (18:1(9Z)/16:0), chloroplast | CTP + 2 H+ + 1-(9Z)-octadecenoyl,2-hexadecanoyl-sn-glycerol 3-phosphate => CDP-1-(11Z)-octadecenoyl,2-hexadecanoyl-sn-glycerol + Diphosphate | chloroplast | - | Cre12.g489050.t1.2 or Cre03.g186200.t1.2 | -
SERDC: serine decarboxylase | H+ + L-Serine => CO2 + Ethanolamine | cytosol | 4.1.1 | Cre01.g038250.t1.2 | -
ETHAK: ethanolamine kinase | ATP + Ethanolamine => ADP + Ethanolamine phosphate + H+ | cytosol | 2.7.1.82 | Cre06.g291600.t1.1 or Cre06.g291600.t2.1 | -
PETHCT: CTP: phosphatidylethanolamine cytidylyltransferase | CTP + Ethanolamine phosphate + H+ => CDPethanolamine + Diphosphate | cytosol | 2.7.7.14 | Cre12.g539000.t1.2 | -
ETHAPT1801819Z: CDP-ethanolamine: diacylglycerol ethanolamine phosphotransferase (18:0/18:1(9Z)) | 1,2-Diacyl-sn-glycerol (1-octadecanoyl,2-(9Z)-octadecenoyl, 18:0/18:1(9Z)) + CDPethanolamine => CMP + H+ + phosphatidylethanolamine (18:0/18:1(9Z)) | cytosol | - | Cre12.g538450.t1.2 | -
PLPSA21801819Z: phospholipase A2 (18:0/18:1(9Z)) | H2O + phosphatidylethanolamine (18:0/18:1(9Z)) => 1-Acyl-sn-glycero-3-phosphoethanolamine (18:0) + H+ + octadecenoate (18:1(9Z)) | cytosol | - | Cre02.g095000.t1.2 or Cre10.g425100.t1.2 | -
1AGPEAT1801819Z: 1-acylglycerophosphoethanolamine O-acyltransferase (18:0/18:1(9Z)) | 1-Acyl-sn-glycero-3-phosphoethanolamine (18:0) + (9Z)-octadecenoyl-coa => CoA + phosphatidylethanolamine (18:0/18:1(9Z)) | cytosol | - | Cre17.g707300.t1.2 or Cre03.g182650.t1.2 or Cre12.g537641.t1.1 or Cre10.g460350.t1.1 or Cre05.g248150.t1.2 | -
PLPSD1801819Z: phospholipase D (18:0/18:1(9Z)) | H2O + phosphatidylethanolamine (18:0/18:1(9Z)) => Ethanolamine + H+ + 1-octadecanoyl,2-(9Z)-octadecenoyl-sn-glycerol 3-phosphate | cytosol | - | Cre13.g591900.t1.2 | -
1AGPEAT1801829Z12Z: 1-acylglycerophosphoethanolamine O-acyltransferase (18:0/18:2(9Z,12Z)) | 1-Acyl-sn-glycero-3-phosphoethanolamine (18:0) + linoleic coenzyme A => CoA + phosphatidylethanolamine (18:0/18:2(9Z,12Z)) | cytosol | - | Cre17.g707300.t1.2 or Cre03.g182650.t1.2 or Cre12.g537641.t1.1 or Cre10.g460350.t1.1 or Cre05.g248150.t1.2 | -
PLPSA21801829Z12Z: phospholipase A2 (18:0/18:2(9Z,12Z)) | H2O + phosphatidylethanolamine (18:0/18:2(9Z,12Z)) => 1-Acyl-sn-glycero-3-phosphoethanolamine (18:0) + H+ + linoleic acid (all cis C18:2) n-6 | cytosol | - | Cre02.g095000.t1.2 or Cre10.g425100.t1.2 | -
1AGPEAT1801835Z9Z12Z: 1-acylglycerophosphoethanolamine O-acyltransferase (18:0/18:3(5Z,12Z,15Z)) | 1-Acyl-sn-glycero-3-phosphoethanolamine (18:0) + pinolenyl-coa => CoA + phosphatidylethanolamine (18:0/18:3(5Z,9Z,12Z)) | cytosol | - | Cre17.g707300.t1.2 or Cre03.g182650.t1.2 or Cre12.g537641.t1.1 or Cre10.g460350.t1.1 or Cre05.g248150.t1.2 | -
PLPSA21801835Z9Z12Z: phospholipase A2 (18:0/18:3(5Z,12Z,15Z)) | H2O + phosphatidylethanolamine (18:0/18:3(5Z,9Z,12Z)) => 1-Acyl-sn-glycero-3-phosphoethanolamine (18:0) + H+ + pinolenic acid (18:3(5Z,9Z,12Z)) | cytosol | - | Cre02.g095000.t1.2 or Cre10.g425100.t1.2 | -
1AGPEAT1801845Z9Z12Z15Z: 1-acylglycerophosphoethanolamine O-acyltransferase (18:0/18:4(5Z,9Z,12Z,15Z)) | 1-Acyl-sn-glycero-3-phosphoethanolamine (18:0) + coniferonyl-coa => CoA + phosphatidylethanolamine (18:0/18:4(5Z,9Z,12Z,15Z)) | cytosol | - | Cre17.g707300.t1.2 or Cre03.g182650.t1.2 or Cre12.g537641.t1.1 or Cre10.g460350.t1.1 or Cre05.g248150.t1.2 | -
PLPSA21801845Z9Z12Z15Z: phospholipase A2 (18:0/18:4(5Z,9Z,12Z,15Z)) | H2O + phosphatidylethanolamine (18:0/18:4(5Z,9Z,12Z,15Z)) => 1-Acyl-sn-glycero-3-phosphoethanolamine (18:0) + coniferonic acid (18:4(5Z,9Z,12Z,15Z)) | cytosol | - | Cre02.g095000.t1.2 or Cre10.g425100.t1.2 | -
LPLPS1AGPE180: lysophospholipase (18:0) | 1-Acyl-sn-glycero-3-phosphoethanolamine (18:0) + H2O => sn-Glycero-3-phosphoethanolamine + H+ + octadecanoate (n-C18:0) | cytosol | - | Cre06.g262400.t1.1 or Cre03.g164350.t1.1 or Cre10.g425100.t1.2 | -
GPDDA2: glycerophosphodiester phosphodiesterase | sn-Glycero-3-phosphoethanolamine + H2O => Ethanolamine + Glycerol 3-phosphate + H+ | cytosol | 3.1.4.2, 3.1.4.46 | Cre16.g683850.t1.1 or Cre16.g683900.t1.1 or Cre17.g699850.t1.2 or Cre03.g203600.t1.2 | -
PLPSD1801845Z9Z12Z15Z: phospholipase D (18:0/18:4(5Z,9Z,12Z,15Z)) | H2O + phosphatidylethanolamine (18:0/18:4(5Z,9Z,12Z,15Z)) => Ethanolamine + H+ + 1-octadecanoyl,2-(5Z,9Z,12Z,15Z)-octadecatetraenoyl-sn-glycerol 3-phosphate | cytosol | - | Cre13.g591900.t1.2 | -
PLPSD1801835Z9Z12Z: phospholipase D (18:0/18:3(5Z,12Z,15Z)) | H2O + phosphatidylethanolamine (18:0/18:3(5Z,9Z,12Z)) => Ethanolamine + H+ + 1-octadecanoyl,2-(5Z,9Z,12Z)-octadecatrienoyl-sn-glycerol 3-phosphate | cytosol | - | Cre13.g591900.t1.2 | -
PLPSD1801829Z12Z: phospholipase D (18:0/18:2(9Z,12Z)) | H2O + phosphatidylethanolamine (18:0/18:2(9Z,12Z)) => Ethanolamine + H+ + 1-octadecanoyl,2-(9Z,12Z)-octadecadienoyl-sn-glycerol 3-phosphate | cytosol | - | Cre13.g591900.t1.2 | -
ETHAPT18111Z1819Z: CDP-ethanolamine: diacylglycerol ethanolamine phosphotransferase (18:1(11Z)/18:1(9Z)) | 1,2-Diacyl-sn-glycerol (1-(11Z)-octadecenoyl,2-(9Z)-octadecenoyl, 18:1(11Z)/18:1(9Z)) + CDPethanolamine => CMP + H+ + phosphatidylethanolamine (18:1(11Z)/18:1(9Z)) | cytosol | - | Cre12.g538450.t1.2 | -
PLPSA218111Z1819Z: phospholipase A2 (18:1(11Z)/18:1(9Z)) | H2O + phosphatidylethanolamine (18:1(11Z)/18:1(9Z)) => 1-Acyl-sn-glycero-3-phosphoethanolamine (18:1(11Z)) + H+ + octadecenoate (18:1(9Z)) | cytosol | - | Cre02.g095000.t1.2 or Cre10.g425100.t1.2 | -
1AGPEAT18111Z1819Z: 1-acylglycerophosphoethanolamine O-acyltransferase (18:1(11Z)/18:1(9Z)) | 1-Acyl-sn-glycero-3-phosphoethanolamine (18:1(11Z)) + (9Z)-octadecenoyl-coa => CoA + phosphatidylethanolamine (18:1(11Z)/18:1(9Z)) | cytosol | - | Cre17.g707300.t1.2 or Cre03.g182650.t1.2 or Cre12.g537641.t1.1 or Cre10.g460350.t1.1 or Cre05.g248150.t1.2 | -
PLPSD18111Z1819Z: phospholipase D (18:1(11Z)/18:1(9Z)) | H2O + phosphatidylethanolamine (18:1(11Z)/18:1(9Z)) => Ethanolamine + H+ + 1-(11Z)-octadecenoyl,2-(9Z)-octadecenoyl-sn-glycerol 3-phosphate | cytosol | - | Cre13.g591900.t1.2 | -
1AGPEAT18111Z1829Z12Z: 1-acylglycerophosphoethanolamine O-acyltransferase (18:1(11Z)/18:2(9Z,12Z)) | 1-Acyl-sn-glycero-3-phosphoethanolamine (18:1(11Z)) + linoleic coenzyme A => CoA + phosphatidylethanolamine (18:1(11Z)/18:2(9Z,12Z)) | cytosol | - | Cre17.g707300.t1.2 or Cre03.g182650.t1.2 or Cre12.g537641.t1.1 or Cre10.g460350.t1.1 or Cre05.g248150.t1.2 | -
PLPSA218111Z1829Z12Z: phospholipase A2 (18:1(11Z)/18:2(9Z,12Z)) | H2O + phosphatidylethanolamine (18:1(11Z)/18:2(9Z,12Z)) => 1-Acyl-sn-glycero-3-phosphoethanolamine (18:1(11Z)) + H+ + linoleic acid (all cis C18:2) n-6 | cytosol | - | Cre02.g095000.t1.2 or Cre10.g425100.t1.2 | -
1AGPEAT18111Z1835Z9Z12Z: 1-acylglycerophosphoethanolamine O-acyltransferase (18:1(11Z)/18:3(5Z,12Z,15Z)) | 1-Acyl-sn-glycero-3-phosphoethanolamine (18:1(11Z)) + pinolenyl-coa => CoA + phosphatidylethanolamine (18:1(11Z)/18:3(5Z,9Z,12Z)) | cytosol | - | Cre17.g707300.t1.2 or Cre03.g182650.t1.2 or Cre12.g537641.t1.1 or Cre10.g460350.t1.1 or Cre05.g248150.t1.2 | -
PLPSA218111Z1835Z9Z12Z: phospholipase A2 (18:1(11Z)/18:3(5Z,12Z,15Z)) | H2O + phosphatidylethanolamine (18:1(11Z)/18:3(5Z,9Z,12Z)) => 1-Acyl-sn-glycero-3-phosphoethanolamine (18:1(11Z)) + H+ + pinolenic acid (18:3(5Z,9Z,12Z)) | cytosol | - | Cre02.g095000.t1.2 or Cre10.g425100.t1.2 | -
1AGPEAT18111Z1845Z9Z12Z15Z: 1-acylglycerophosphoethanolamine O-acyltransferase (18:1(11Z)/18:4(5Z,9Z,12Z,15Z)) | 1-Acyl-sn-glycero-3-phosphoethanolamine (18:1(11Z)) + coniferonyl-coa => CoA + phosphatidylethanolamine (18:1(11Z)/18:4(5Z,9Z,12Z,15Z)) | cytosol | - | Cre17.g707300.t1.2 or Cre03.g182650.t1.2 or Cre12.g537641.t1.1 or Cre10.g460350.t1.1 or Cre05.g248150.t1.2 | -
PLPSA218111Z1845Z9Z12Z15Z: phospholipase A2 (18:1(11Z)/18:4(5Z,9Z,12Z,15Z)) | H2O + phosphatidylethanolamine (18:1(11Z)/18:4(5Z,9Z,12Z,15Z)) => 1-Acyl-sn-glycero-3-phosphoethanolamine (18:1(11Z)) + coniferonic acid (18:4(5Z,9Z,12Z,15Z)) | cytosol | - | Cre02.g095000.t1.2 or Cre10.g425100.t1.2 | -
LPLPS1AGPE18111Z: lysophospholipase (18:1(11Z)) | 1-Acyl-sn-glycero-3-phosphoethanolamine (18:1(11Z)) + H2O => sn-Glycero-3-phosphoethanolamine + H+ + octadecenoate (18:1(11Z)) | cytosol | - | Cre06.g262400.t1.1 or Cre03.g164350.t1.1 or Cre10.g425100.t1.2 | -
PLPSD18111Z1845Z9Z12Z15Z: phospholipase D (18:1(11Z)/18:4(5Z,9Z,12Z,15Z)) | H2O + phosphatidylethanolamine (18:1(11Z)/18:4(5Z,9Z,12Z,15Z)) => Ethanolamine + H+ + 1-(11Z)-octadecenoyl,2-(5Z,9Z,12Z,15Z)-octadecatetraenoyl-sn-glycerol 3-phosphate | cytosol | - | Cre13.g591900.t1.2 | -
PLPSD18111Z1835Z9Z12Z: phospholipase D (18:1(11Z)/18:3(5Z,12Z,15Z)) | H2O + phosphatidylethanolamine (18:1(11Z)/18:3(5Z,9Z,12Z)) => Ethanolamine + H+ + 1-(11Z)-octadecenoyl,2-(5Z,9Z,12Z)-octadecatrienoyl-sn-glycerol 3-phosphate | cytosol | - | Cre13.g591900.t1.2 | -
PLPSD18111Z1829Z12Z: phospholipase D (18:1(11Z)/18:2(9Z,12Z)) | H2O + phosphatidylethanolamine (18:1(11Z)/18:2(9Z,12Z)) => Ethanolamine + H+ + 1-(11Z)-octadecenoyl,2-(9Z,12Z)-octadecadienoyl-sn-glycerol 3-phosphate | cytosol | - | Cre13.g591900.t1.2 | -
ETHAPT1819Z1819Z: CDP-ethanolamine: diacylglycerol ethanolamine phosphotransferase (18:1(9Z)/18:1(9Z)) | 1,2-Diacyl-sn-glycerol (1,2-di-(9Z)-octadecenoyl, 18:1(9Z)/18:1(9Z)) + CDPethanolamine => CMP + H+ + phosphatidylethanolamine (18:1(9Z)/18:1(9Z)) | cytosol | - | Cre12.g538450.t1.2 | -
PLPSA21819Z1819Z: phospholipase A2 (18:1(9Z)/18:1(9Z)) | H2O + phosphatidylethanolamine (18:1(9Z)/18:1(9Z)) => 1-Acyl-sn-glycero-3-phosphoethanolamine (18:1(9Z)) + H+ + octadecenoate (18:1(9Z)) | cytosol | - | Cre02.g095000.t1.2 or Cre10.g425100.t1.2 | -
1AGPEAT1819Z1819Z: 1-acylglycerophosphoethanolamine O-acyltransferase (18:1(9Z)/18:1(9Z)) | 1-Acyl-sn-glycero-3-phosphoethanolamine (18:1(9Z)) + (9Z)-octadecenoyl-coa => CoA + phosphatidylethanolamine (18:1(9Z)/18:1(9Z)) | cytosol | - | Cre17.g707300.t1.2 or Cre03.g182650.t1.2 or Cre12.g537641.t1.1 or Cre10.g460350.t1.1 or Cre05.g248150.t1.2 | -
PLPSD1819Z1819Z: phospholipase D (18:1(9Z)/18:1(9Z)) | H2O + phosphatidylethanolamine (18:1(9Z)/18:1(9Z)) => Ethanolamine + H+ + 1,2-di-(9Z)-octadecenoyl-sn-glycerol 3-phosphate | cytosol | - | Cre13.g591900.t1.2 | -
1AGPEAT1819Z1829Z12Z: 1-acylglycerophosphoethanolamine O-acyltransferase (18:1(9Z)/18:2(9Z,12Z)) | 1-Acyl-sn-glycero-3-phosphoethanolamine (18:1(9Z)) + linoleic coenzyme A => CoA + phosphatidylethanolamine (18:1(9Z)/18:2(9Z,12Z)) | cytosol | - | Cre17.g707300.t1.2 or Cre03.g182650.t1.2 or Cre12.g537641.t1.1 or Cre10.g460350.t1.1 or Cre05.g248150.t1.2 | -
PLPSA21819Z1829Z12Z: phospholipase A2 (18:1(9Z)/18:2(9Z,12Z)) | H2O + phosphatidylethanolamine (18:1(9Z)/18:2(9Z,12Z)) => 1-Acyl-sn-glycero-3-phosphoethanolamine (18:1(9Z)) + H+ + linoleic acid (all cis C18:2) n-6 | cytosol | - | Cre02.g095000.t1.2 or Cre10.g425100.t1.2 | -
1AGPEAT1819Z1835Z9Z12Z: 1-acylglycerophosphoethanolamine O-acyltransferase (18:1(9Z)/18:3(5Z,12Z,15Z)) | 1-Acyl-sn-glycero-3-phosphoethanolamine (18:1(9Z)) + pinolenyl-coa => CoA + phosphatidylethanolamine (18:1(9Z)/18:3(5Z,9Z,12Z)) | cytosol | - | Cre17.g707300.t1.2 or Cre03.g182650.t1.2 or Cre12.g537641.t1.1 or Cre10.g460350.t1.1 or Cre05.g248150.t1.2 | -
PLPSA21819Z1835Z9Z12Z: phospholipase A2 (18:1(9Z)/18:3(5Z,12Z,15Z)) | H2O + phosphatidylethanolamine (18:1(9Z)/18:3(5Z,9Z,12Z)) => 1-Acyl-sn-glycero-3-phosphoethanolamine (18:1(9Z)) + H+ + pinolenic acid (18:3(5Z,9Z,12Z)) | cytosol | - | Cre02.g095000.t1.2 or Cre10.g425100.t1.2 | -
1AGPEAT1819Z1845Z9Z12Z15Z: 1-acylglycerophosphoethanolamine O-acyltransferase (18:1(9Z)/18:4(5Z,9Z,12Z,15Z)) | 1-Acyl-sn-glycero-3-phosphoethanolamine (18:1(9Z)) + coniferonyl-coa => CoA + phosphatidylethanolamine (18:1(9Z)/18:4(5Z,9Z,12Z,15Z)) | cytosol | - | Cre17.g707300.t1.2 or Cre03.g182650.t1.2 or Cre12.g537641.t1.1 or Cre10.g460350.t1.1 or Cre05.g248150.t1.2 | -
PLPSA21819Z1845Z9Z12Z15Z: phospholipase A2 (18:1(9Z)/18:4(5Z,9Z,12Z,15Z)) | H2O + phosphatidylethanolamine (18:1(9Z)/18:4(5Z,9Z,12Z,15Z)) => 1-Acyl-sn-glycero-3-phosphoethanolamine (18:1(9Z)) + coniferonic acid (18:4(5Z,9Z,12Z,15Z)) | cytosol | - | Cre02.g095000.t1.2 or Cre10.g425100.t1.2 | -
LPLPS1AGPE1819Z: lysophospholipase (18:1(9Z)) | 1-Acyl-sn-glycero-3-phosphoethanolamine (18:1(9Z)) + H2O => sn-Glycero-3-phosphoethanolamine + H+ + octadecenoate (18:1(9Z)) | cytosol | - | Cre06.g262400.t1.1 or Cre03.g164350.t1.1 or Cre10.g425100.t1.2 | -
PLPSD1819Z1845Z9Z12Z15Z: phospholipase D (18:1(9Z)/18:4(5Z,9Z,12Z,15Z)) | H2O + phosphatidylethanolamine (18:1(9Z)/18:4(5Z,9Z,12Z,15Z)) => Ethanolamine + H+ + 1-(9Z)-octadecenoyl,2-(5Z,9Z,12Z,15Z)-octadecatetraenoyl-sn-glycerol 3-phosphate | cytosol | - | Cre13.g591900.t1.2 | -
PLPSD1819Z1835Z9Z12Z: phospholipase D (18:1(9Z)/18:3(5Z,12Z,15Z)) | H2O + phosphatidylethanolamine (18:1(9Z)/18:3(5Z,9Z,12Z)) => Ethanolamine + H+ + 1-(9Z)-octadecenoyl,2-(5Z,9Z,12Z)-octadecatrienoyl-sn-glycerol 3-phosphate | cytosol | - | Cre13.g591900.t1.2 | -
PLPSD1819Z1829Z12Z: phospholipase D (18:1(9Z)/18:2(9Z,12Z)) | H2O + phosphatidylethanolamine (18:1(9Z)/18:2(9Z,12Z)) => Ethanolamine + H+ + 1-(9Z)-octadecenoyl,2-(9Z,12Z)-octadecadienoyl-sn-glycerol 3-phosphate | cytosol | - | Cre13.g591900.t1.2 | -
DHAPT: ATP:glycerone phosphotransferase | ATP + Dihydroxyacetone => ADP + Dihydroxyacetone phosphate + H+ | cytosol | 2.7.1.121 | Cre13.g607450.t1.1 | -
G3PD3: glycerol-3-phosphate dehydrogenase (FAD) | Dihydroxyacetone phosphate + FADH2 => FAD + Glycerol 3-phosphate | cytosol | - | Cre13.g577450.t1.1 | -
1AGPEAT1829Z12Z1835Z9Z12Z: 1-acylglycerophosphoethanolamine O-acyltransferase (18:2(9Z,12Z)/18:3(5Z,12Z,15Z)) | 1-Acyl-sn-glycero-3-phosphoethanolamine (18:2(9Z,12Z)) + pinolenyl-coa => CoA + phosphatidylethanolamine (18:2(9Z,12Z)/18:3(5Z,9Z,12Z)) | cytosol | - | Cre17.g707300.t1.2 or Cre03.g182650.t1.2 or Cre12.g537641.t1.1 or Cre10.g460350.t1.1 or Cre05.g248150.t1.2 | -
PLPSA21829Z12Z1835Z9Z12Z: phospholipase A2 (18:2(9Z,12Z)/18:3(5Z,12Z,15Z)) | H2O + phosphatidylethanolamine (18:2(9Z,12Z)/18:3(5Z,9Z,12Z)) => 1-Acyl-sn-glycero-3-phosphoethanolamine (18:2(9Z,12Z)) + H+ + pinolenic acid (18:3(5Z,9Z,12Z)) | cytosol | - | Cre02.g095000.t1.2 or Cre10.g425100.t1.2 | -
LPLPS1AGPE1829Z12Z: lysophospholipase (18:2(9Z,12Z)) | 1-Acyl-sn-glycero-3-phosphoethanolamine (18:2(9Z,12Z)) + H2O => sn-Glycero-3-phosphoethanolamine + H+ + linoleic acid (all cis C18:2) n-6 | cytosol | - | Cre06.g262400.t1.1 or Cre03.g164350.t1.1 or Cre10.g425100.t1.2 | -
PLPSD1829Z12Z1835Z9Z12Z: phospholipase D (18:2(9Z,12Z)/18:3(5Z,12Z,15Z)) | H2O + phosphatidylethanolamine (18:2(9Z,12Z)/18:3(5Z,9Z,12Z)) => Ethanolamine + H+ + 1-(9Z,12Z)-octadecadienoyl,2-(5Z,9Z,12Z)-octadecatrienoyl-sn-glycerol 3-phosphate | cytosol | - | Cre13.g591900.t1.2 | -

Genes: Cre01.g053000.t1.2, Cre01.g053150.t1.2, Cre01.g053150.t2.1, Cre10.g421700.t1.2, Cre09.g387763.t1.1, Cre12.g511150.t1.2, Cre17.g707300.t1.2, Cre03.g182650.t1.2, Cre12.g537641.t1.1, Cre10.g460350.t1.1, Cre05.g248150.t1.2, Cre10.g419800.t1.2, Cre12.g489050.t1.2, Cre03.g186200.t1.2, Cre06.g291600.t1.1, Cre06.g291600.t2.1, Cre12.g538450.t1.2, Cre16.g683850.t1.1, Cre16.g683900.t1.1, Cre17.g699850.t1.2, Cre03.g203600.t1.2, Cre06.g262400.t1.1, Cre03.g164350.t1.1, Cre10.g425100.t1.2, Cre12.g539000.t1.2, Cre16.g658400.t1.2, Cre17.g700950.t1.2, Cre03.g183850.t1.2, Cre06.g306350.t1.2, Cre07.g334800.t1.2, Cre07.g334800.t2.1, Cre02.g095106.t1.1, Cre13.g604700.t1.1, Cre03.g162601.t1.1, Cre01.g038600.t1.2, Cre13.g590500.t1.1, Cre02.g095000.t1.2, Cre13.g591900.t1.2, Cre01.g038250.t1.2, Cre13.g577450.t1.1, Cre13.g607450.t1.1